2-methylcitrate cycle I in an organism or community that the file does not name
Subsystem of BO (cumbof/muODE), a genome-scale metabolic model of an organism or community that the file does not name. It holds 4 reactions and 2 genes.

1. Propanoate:CoA ligase (AMP-forming) (rxn00674_c0), EC 6.2.1.17
   ATP + CoA + Propionate -> H+ + AMP + PPi + Propionyl-CoA  (cytosol)
   Genes: CP012938_1_3805
   KEGG R00925; MetaNetX MNXR106753

2. ATP:propanoate adenylyltransferase (rxn00986_c0), EC 6.2.1.17
   ATP + Propionate -> PPi + Propionyladenylate  (cytosol)
   Genes: CP012938_1_3805
   KEGG R01354; MetaNetX MNXR106947

3. Propionyladenylate:CoA propionyltransferase (rxn00675_c0), EC 6.2.1.17
   CoA + Propionyladenylate -> H+ + AMP + Propionyl-CoA  (cytosol)
   Genes: CP012938_1_3805
   KEGG R00926; MetaNetX MNXR106754

4. (2S,3R)-3-Hydroxybutane-1,2,3-tricarboxylate hydro-lyase (rxn03061_c0), EC 4.2.1.99
   Methylisocitrate <-> H2O + cis-2-Methylaconitate  (cytosol)
   Genes: CP012938_1_2080
   KEGG R04425; MetaNetX MNXR101580